creinhardtii_no_underscores (svooss/iSO1949_N_oceanica-GEM): One carbon pool by folate
Organism: Chlamydomonas reinhardtii
17 reactions and 13 genes.

- dUMP + 5,10-Methylenetetrahydrofolate ⇌ 7,8-Dihydrofolate + dTMP in the cytosol. 5,10-Methylenetetrahydrofolate:dUMP C-methyltransferase, encoded by Cre17.g715900.t1.2.
- 7,8-Dihydrofolate + NADH + H+ → 5,6,7,8-Tetrahydrofolate + NAD+ in the cytosol. Dihydrofolate reductase (NAD+) (EC 1.5.1.3), encoded by Cre17.g715900.t1.2.
- 7,8-Dihydrofolate + NADPH + H+ → 5,6,7,8-Tetrahydrofolate + NADP+ in the cytosol. Dihydrofolate reductase (NADP+), encoded by Cre17.g715900.t1.2.
- 5,10-Methylenetetrahydrofolate + NADP+ + H+ ⇌ 5,10-Methenyltetrahydrofolate + NADPH in the cytosol. 5,10-methylenetetrahydrofolate:NADP+ oxidoreductase, encoded by Cre17.g698450.t1.2.
- 5,10-Methenyltetrahydrofolate + Ammonium → 5-Formiminotetrahydrofolate + 3 H+ in the cytosol. 5-Formiminotetrahydrofolate ammonia-lyase (cyclizing) (EC 4.3.1.4), encoded by Cre06.g267000.t1.1.
- Folate + NADPH + H+ → 7,8-Dihydrofolate + NADP+ in the cytosol. Folate reductase (EC 1.5.1.3), encoded by Cre17.g715900.t1.2.
- ATP + 5-Formyltetrahydrofolate + H+ → ADP + Phosphate + 5,10-Methenyltetrahydrofolate in the mitochondria. 5-Formyltetrahydrofolate cyclo-ligase (ADP-forming) (EC 6.3.3.2), encoded by Cre09.g403293.t1.1.
- 10-Formyltetrahydrofolate + NADP+ + H2O → 5,6,7,8-Tetrahydrofolate + CO2 + NADPH + H+ in the cytosol. 10-formyltetrahydrofolate:NADP+ oxidoreductase, encoded by Cre12.g500150.t1.1.
- 5-Formyltetrahydrofolate + 2 H+ → 5,10-Methenyltetrahydrofolate + H2O in the mitochondria. 5,10-Methenyltetrahydrofolate aminomethyltransferase (EC 2.1.2.10), encoded by Cre10.g459000.t1.1 and (Cre12.g552850.t1.1 or Cre03.g193750.t1.1).
- 10-Formyltetrahydrofolate + N1-(5-Phospho-D-ribosyl)glycinamide ⇌ 5,6,7,8-Tetrahydrofolate + N2-Formyl-N1-(5-phospho-D-ribosyl)glycinamide + H+ in the chloroplast. 10-Formyltetrahydrofolate:5'-phosphoribosylglycinamide formyltransferase, chloroplast (EC 2.1.2.2), encoded by Cre12.g550700.t1.2 or Cre18.g749497.t1.1.
- N2-Formyl-N1-(5-phospho-D-ribosyl)glycinamide + 5,6,7,8-Tetrahydrofolate + 3 H+ → N1-(5-Phospho-D-ribosyl)glycinamide + 5,10-Methenyltetrahydrofolate + H2O in the chloroplast. N2-Formyl-N1-(5-phospho-D-ribosyl)glycinamide formyltransferase, chloroplast (EC 2.1.2.2), encoded by Cre12.g550700.t1.2 or Cre18.g749497.t1.1.
- 10-Formyltetrahydrofolate + N1-(5-Phospho-D-ribosyl)glycinamide ⇌ 5,6,7,8-Tetrahydrofolate + N2-Formyl-N1-(5-phospho-D-ribosyl)glycinamide + H+ in the mitochondria. 10-Formyltetrahydrofolate:5'-phosphoribosylglycinamide formyltransferase, mitochondria (EC 2.1.2.2), encoded by Cre12.g550700.t1.2 or Cre07.g318750.t1.2.
- N2-Formyl-N1-(5-phospho-D-ribosyl)glycinamide + 5,6,7,8-Tetrahydrofolate + 3 H+ → N1-(5-Phospho-D-ribosyl)glycinamide + 5,10-Methenyltetrahydrofolate + H2O in the mitochondria. N2-Formyl-N1-(5-phospho-D-ribosyl)glycinamide formyltransferase, mitochondria (EC 2.1.2.2), encoded by Cre12.g550700.t1.2 or Cre07.g318750.t1.2.
- 5-Methyltetrahydrofolate + L-Homocysteine ⇌ 5,6,7,8-Tetrahydrofolate + L-Methionine in the mitochondria. 5-Methyltetrahydrofolate:L-homocysteine S-methyltransferase (EC 2.1.1.13), encoded by Cre06.g250902.t1.1.
- S-Aminomethyldihydrolipoylprotein + 5,6,7,8-Tetrahydrofolate + H+ ⇌ Dihydrolipolprotein + 5,10-Methylenetetrahydrofolate + Ammonium in the mitochondria. 5,10-Methenyltetrahydrofolate aminomethyltransferase (ammonia-forming), encoded by Cre10.g459000.t1.1 and (Cre12.g552850.t1.1 or Cre03.g193750.t1.1).
- 5,10-Methylenetetrahydrofolate + NADH + H+ → 5-Methyltetrahydrofolate + NAD+ in the mitochondria. 5-methyltetrahydrofolate:NAD+ oxidoreductase (EC 1.5.1.20), encoded by Cre10.g433600.t1.2.
- 5,10-Methylenetetrahydrofolate + NADPH + H+ → 5-Methyltetrahydrofolate + NADP+ in the mitochondria. 5-methyltetrahydrofolate:NADP+ oxidoreductase, encoded by Cre10.g433600.t1.2.